One subsystem of SRR9206125.asm1 (Gibbons-Lab/2021_microbiome_course_data), a genome-scale metabolic model of an organism or community that the file does not name: 3 reactions and 1 gene.
The model file names no subsystems; reactions are grouped by the subsystem or pathway that their identifiers have in BiGG, VMH, KEGG or MetaCyc, so a group may be only a fragment of its pathway.

1. L-aspartate oxidase, EC 1.4.1.21
   L-Aspartate + Nicotinamide adenine dinucleotide -> 2 H+ + Iminoaspartate + Nicotinamide adenine dinucleotide - reduced  (cytosol)
   Genes: k141_16_53

2. L-aspartate oxidase, EC 1.4.1.21
   L-Aspartate + Nicotinamide adenine dinucleotide phosphate -> 2 H+ + Iminoaspartate + Nicotinamide adenine dinucleotide phosphate - reduced  (cytosol)
   Genes: k141_16_53

3. NAPRTase (rev), EC 2.4.2.11
   H+ + Nicotinate + 5-Phospho-alpha-D-ribose 1-diphosphate <-> Nicotinate D-ribonucleotide + Diphosphate  (cytosol)

Subsystem: Nicotinate and nicotinamide metabolism